# Metabolic pathways - Bacillus amyloliquefaciens CC178 (part 5 of 7)
KEGG pathway bamc01100
Organism: Bacillus amyloliquefaciens CC178 (Prokaryotes > Bacteria > Bacilli > Bacillus)
Derived from the reference map by orthology, which does not show that the pathway is active here.
Only part of this genome's gene assignments is listed here.

Further reactions:
- L-4-Hydroxyphenylglycine + L-Arginine + L-Serine <=> Nocardicin G. 5 ATP + 3 L-4-Hydroxyphenylglycine + L-Arginine + L-Serine + H2O <=> 5 AMP + 5 Diphosphate + Nocardicin G + L-4-Hydroxyphenylglycyl-L-arginine (R10880). Catalysed by MbtH protein: U471_30060.
- Thiamin monophosphate <=> Thiamine. Thiamin monophosphate + H2O <=> Thiamine + Orthophosphate (R02135, EC 3.1.3.1, 3.1.3.100). Catalysed by alkaline phosphatase: U471_09490; ribosome biogenesis GTPase / thiamine phosphate phosphatase: U471_16010.
- Thiamine <=> Thiamin diphosphate. ATP + Thiamine <=> AMP + Thiamin diphosphate (R00619, EC 2.7.6.2). Catalysed by thiamine pyrophosphokinase: U471_16030.
- 2-trans,6-trans-Farnesal <=> Farnesoic acid. 2-trans,6-trans-Farnesal + NAD+ + H2O <=> Farnesoic acid + NADH + H+ (R08146, EC 1.2.1.3). Catalysed by aldehyde dehydrogenase (NAD+): U471_38490.
- (S)-Allantoin <=> Allantoate. (S)-Allantoin + H2O <=> Allantoate (R02425, EC 3.5.2.5). Catalysed by allantoinase: U471_30590.
- L-Threonine <=> 2-Oxobutanoate. L-Threonine <=> 2-Oxobutanoate + Ammonia (R00996, EC 4.3.1.19). Catalysed by threonine dehydratase: U471_20530.
- Pimelate <=> Pimeloyl-CoA. ATP + Pimelate + CoA <=> AMP + Diphosphate + Pimeloyl-CoA (R03209, EC 6.2.1.14). Catalysed by 6-carboxyhexanoate--CoA ligase: U471_18840.
- 7,8-Dihydroneopterin 3'-triphosphate <=> 6-Pyruvoyltetrahydropterin. 7,8-Dihydroneopterin 3'-triphosphate <=> 6-Pyruvoyltetrahydropterin + Triphosphate (R04286, EC 4.2.3.12). Catalysed by 6-pyruvoyltetrahydropterin/6-carboxytetrahydropterin synthase: U471_13750.
- Ammonia <=> L-Glutamine. ATP + L-Glutamate + Ammonia <=> ADP + Orthophosphate + L-Glutamine (R00253, EC 6.3.1.2). Catalysed by glutamine synthetase: U471_17740.
- (2R)-3-Sulfolactate <=> 3-Sulfopyruvate. (2R)-3-Sulfolactate + NAD+ <=> 3-Sulfopyruvate + NADH + H+ (R07136, EC 1.1.1.37). Catalysed by malate dehydrogenase: U471_27200.
- L-Arginine <=> L-Ornithine + Urea. L-Arginine + H2O <=> L-Ornithine + Urea (R00551, EC 3.5.3.1). Catalysed by arginase: U471_38820.
- 3-Oxopropanoate <=> Acetyl-CoA. 3-Oxopropanoate + CoA + NAD+ <=> Acetyl-CoA + CO2 + NADH + H+ (R00705, EC 1.2.1.18, 1.2.1.27). Catalysed by malonate-semialdehyde dehydrogenase (acetylating) / methylmalonate-semialdehyde dehydrogenase: U471_38370.
- 3-Oxopropanoate <=> Acetyl-CoA. 3-Oxopropanoate + CoA + NADP+ <=> Acetyl-CoA + CO2 + NADPH + H+ (R00706, EC 1.2.1.18). Catalysed by malonate-semialdehyde dehydrogenase (acetylating) / methylmalonate-semialdehyde dehydrogenase: U471_38370.
- O-Phospho-L-homoserine <=> L-Threonine. O-Phospho-L-homoserine + H2O <=> L-Threonine + Orthophosphate (R01466, EC 4.2.3.1). Catalysed by threonine synthase: U471_30440.
- Reduced FMN <=> FMN. Reduced FMN + NAD+ <=> FMN + NADH + H+ (R05705, EC 1.5.1.39). Catalysed by FMN reductase [NAD(P)H]: U471_03760.
- L-Ribulose 5-phosphate <=> D-Xylulose 5-phosphate (R05850, EC 5.1.3.4). Catalysed by L-ribulose-5-phosphate 4-epimerase: U471_26840.
- Long-chain acyl-[acyl-carrier protein] <=> Pimeloyl-[acyl-carrier protein]. Long-chain acyl-[acyl-carrier protein] + 2 Reduced flavodoxin + 3 Oxygen <=> Pimeloyl-[acyl-carrier protein] + n-Alkanal + 2 Oxidized flavodoxin + 3 H2O (R10123, EC 1.14.14.46). Catalysed by pimeloyl-[acyl-carrier protein] synthase: U471_18790.
- L-Serine <=> Pyruvate. L-Serine <=> Pyruvate + Ammonia (R00220, EC 4.3.1.19). Catalysed by threonine dehydratase: U471_20530.
- 3-Aminopropanal <=> beta-Alanine. 3-Aminopropanal + NAD+ + H2O <=> beta-Alanine + NADH + H+ (R00904, EC 1.2.1.3). Catalysed by aldehyde dehydrogenase (NAD+): U471_38490.
- 8-Amino-7-(carboxyamino)nonanoate <=> Dethiobiotin. 8-Amino-7-(carboxyamino)nonanoate + ATP <=> Dethiobiotin + ADP + Orthophosphate (R12934, EC 6.3.3.3). Catalysed by dethiobiotin synthetase: U471_18810.
- D-Glucose 1-phosphate <=> CDP-glucose. CTP + D-Glucose 1-phosphate <=> Diphosphate + CDP-glucose (R00956, EC 2.7.7.33). Catalysed by glucose-1-phosphate cytidylyltransferase: U471_07310.
- UDP-N-acetyl-alpha-D-glucosamine <=> UDP-N-acetyl-2-amino-2-deoxy-D-glucuronate. UDP-N-acetyl-alpha-D-glucosamine + 2 NAD+ + H2O <=> UDP-N-acetyl-2-amino-2-deoxy-D-glucuronate + 2 NADH + 2 H+ (R00421, EC 1.1.1.136). Catalysed by UDP-N-acetyl-D-glucosamine dehydrogenase: U471_32410.
- Decaprenol phosphate + UDP-N-acetyl-D-glucosamine <=> GlcNAc-pyrophosphoryldecaprenol. UDP-N-acetyl-D-glucosamine + Decaprenol phosphate <=> UMP + GlcNAc-pyrophosphoryldecaprenol (R12075, EC 2.7.8.35). Catalysed by UDP-GlcNAc:undecaprenyl-phosphate/decaprenyl-phosphate GlcNAc-1-phosphate transferase: U471_33950.
- N4-Acetylaminobutanal <=> 4-Acetamidobutanoate. N4-Acetylaminobutanal + NAD+ + H2O <=> 4-Acetamidobutanoate + NADH + H+ (R05050, EC 1.2.1.3). Catalysed by aldehyde dehydrogenase (NAD+): U471_38490.
- L-Glutamyl 5-phosphate <=> L-Glutamate 5-semialdehyde. L-Glutamate 5-semialdehyde + Orthophosphate + NADP+ <=> L-Glutamyl 5-phosphate + NADPH + H+ (R03313, EC 1.2.1.41). Catalysed by glutamate-5-semialdehyde dehydrogenase: U471_13090.
- [Lipoyl-carrier protein E2]-N6-octanoyl-L-lysine <=> Enzyme N6-(dihydrolipoyl)lysine. [Lipoyl-carrier protein E2]-N6-octanoyl-L-lysine + [Fe-S] cluster scaffold protein carrying a [4Fe-4S]2+ cluster + 2 S-Adenosyl-L-methionine + 2 Reduced [2Fe-2S] ferredoxin + 8 H+ <=> Enzyme N6-(dihydrolipoyl)lysine + [Fe-S] cluster scaffold protein + 2 Hydrogen sulfide + 4 Fe2+ + 2 L-Methionine + 2 5'-Deoxyadenosine + 2 Oxidized [2Fe-2S] ferredoxin (R12423, EC 2.8.1.8). Catalysed by lipoyl synthase: U471_30520.
- 2,5-Dioxopentanoate <=> 2-Oxoglutarate. 2,5-Dioxopentanoate + NADP+ + H2O <=> 2-Oxoglutarate + NADPH + H+ (R00264, EC 1.2.1.3). Catalysed by aldehyde dehydrogenase (NAD+): U471_38490.
- L-Ornithine <=> L-Glutamate 5-semialdehyde. L-Ornithine + 2-Oxoglutarate <=> L-Glutamate 5-semialdehyde + L-Glutamate (R00667, EC 2.6.1.13). Catalysed by ornithine--oxo-acid transaminase: U471_38840.
- dTDP-4-amino-4,6-dideoxy-D-galactose <=> dTDP-4-acetamido-4,6-dideoxy-alpha-D-galactose. Acetyl-CoA + dTDP-4-amino-4,6-dideoxy-D-galactose <=> CoA + dTDP-4-acetamido-4,6-dideoxy-alpha-D-galactose (R10142, EC 2.3.1.210). Catalysed by dTDP-4-amino-4,6-dideoxy-D-galactose acyltransferase: U471_36590.
- L-Ornithine <=> D-Ornithine (R00672, EC 5.1.1.10). Catalysed by amino-acid racemase: U471_05150.
- L-Arogenate <=> L-Phenylalanine. L-Arogenate <=> L-Phenylalanine + H2O + CO2 (R00691, EC 4.2.1.51). Catalysed by prephenate dehydratase: U471_25910.
- Nitrate <=> Nitrite. Nitrate + Hydroquinone <=> Nitrite + Quinone + H2O (R09497, EC 1.7.5.1). Catalysed by nitrate reductase / nitrite oxidoreductase, alpha subunit: U471_35880; nitrate reductase / nitrite oxidoreductase, beta subunit: U471_35870; nitrate reductase gamma subunit: U471_35850.
- D-Glucose 1-phosphate <=> D-Glucose 6-phosphate (R08639, EC 5.4.2.2). Catalysed by phosphoglucomutase: U471_09390.
- UDP-N-acetyl-alpha-D-glucosamine <=> UDP-N-acetyl-D-mannosamine (R00420, EC 5.1.3.14). Catalysed by UDP-N-acetylglucosamine 2-epimerase (non-hydrolysing): U471_34080.
- Hexadecanoic acid <=> Palmitoyl-CoA. ATP + Hexadecanoic acid + CoA <=> AMP + Palmitoyl-CoA + Diphosphate (R01280, EC 6.2.1.3). Catalysed by long-chain-fatty-acid---CoA ligase: U471_10400, U471_26600.
- D-Ribose 5-phosphate <=> 5-Phospho-alpha-D-ribose 1-diphosphate. ATP + D-Ribose 5-phosphate <=> AMP + 5-Phospho-alpha-D-ribose 1-diphosphate (R01049, EC 2.7.6.1). Catalysed by ribose-phosphate pyrophosphokinase: U471_00550.
- D-Ribose 5-phosphate + D-Glyceraldehyde 3-phosphate + L-Glutamine <=> Pyridoxal phosphate. D-Ribose 5-phosphate + D-Glyceraldehyde 3-phosphate + L-Glutamine <=> Pyridoxal phosphate + L-Glutamate + 3 H2O + Orthophosphate (R10089, EC 4.3.3.6). Catalysed by pyridoxal 5'-phosphate synthase pdxS subunit: U471_00110; pyridoxal 5'-phosphate synthase pdxT subunit: U471_00120.
- 2-Oxoadipate <=> Glutaryl-CoA. 2-Oxoadipate + CoA + NAD+ <=> Glutaryl-CoA + CO2 + NADH + H+ (R01933, EC 1.2.1.-). Catalysed by dihydrolipoyl dehydrogenase: U471_23090; 2-oxoglutarate dehydrogenase E2 component (dihydrolipoamide succinyltransferase): U471_19710.
- Cadaverine <=> N-Hydroxycadaverine. Cadaverine + FADH2 + Oxygen <=> N-Hydroxycadaverine + FAD + H2O (R13598, EC 1.14.13.-). Catalysed by putrescine/cadaverine/1,3-diaminopropane N-hydroxylase: U471_09950.
- Malonyl-[acyl-carrier protein] + Hexadecanoyl-[acp] <=> 3-Oxostearoyl-[acp]. Hexadecanoyl-[acp] + Malonyl-[acyl-carrier protein] <=> 3-Oxostearoyl-[acp] + Acyl-carrier protein + CO2 (R07762, EC 2.3.1.179). Catalysed by 3-oxoacyl-[acyl-carrier-protein] synthase II: U471_05760, U471_11300.
- 3-Oxostearoyl-[acp] <=> (3R)-3-Hydroxyoctadecanoyl-[acyl-carrier protein]. 3-Oxostearoyl-[acp] + NADPH + H+ <=> (3R)-3-Hydroxyoctadecanoyl-[acyl-carrier protein] + NADP+ (R07763, EC 1.1.1.100). Catalysed by 3-oxoacyl-[acyl-carrier protein] reductase: U471_16140, U471_17120, U471_22770, U471_27410, U471_31100.
- (3R)-3-Hydroxyoctadecanoyl-[acyl-carrier protein] <=> (2E)-Octadecenoyl-[acp]. (3R)-3-Hydroxyoctadecanoyl-[acyl-carrier protein] <=> (2E)-Octadecenoyl-[acp] + H2O (R07764, EC 2.3.1.-, 4.2.1.-). Catalysed by 3-hydroxyacyl-[acyl-carrier-protein] dehydratase: U471_34940.
- (2E)-Octadecenoyl-[acp] <=> Octadecanoyl-[acyl-carrier protein]. (2E)-Octadecenoyl-[acp] + NADH + H+ <=> Octadecanoyl-[acyl-carrier protein] + NAD+ (R07765, EC 1.3.1.9). Catalysed by enoyl-[acyl-carrier protein] reductase I: U471_11700.
- Octanoic acid <=> [Lipoyl-carrier protein E2]-N6-octanoyl-L-lysine. ATP + Octanoic acid + Lipoyl-carrier protein E2 <=> [Lipoyl-carrier protein E2]-N6-octanoyl-L-lysine + AMP + Diphosphate (R12429, EC 6.3.1.20). Catalysed by lipoate---protein ligase: U471_10380.
- Retinol <=> Retinal. Retinol + NAD+ <=> Retinal + NADH + H+ (R02124, EC 1.1.1.1). Catalysed by alcohol dehydrogenase, propanol-preferring: U471_17890.
- CoA <=> Acyl-carrier protein. CoA + Apo-[acyl-carrier protein] <=> Adenosine 3',5'-bisphosphate + Acyl-carrier protein (R01625, EC 2.7.8.7, 2.7.8.-). Catalysed by holo-[acyl-carrier protein] synthase: U471_04710; 4'-phosphopantetheinyl transferase: U471_03350.
- Butanoyl-CoA <=> Acetoacetyl-CoA. Butanoyl-CoA + Acetoacetate <=> Butanoic acid + Acetoacetyl-CoA (R01365, EC 2.8.3.9). Catalysed by acetate CoA/acetoacetate CoA-transferase alpha subunit: U471_20190; acetate CoA/acetoacetate CoA-transferase beta subunit: U471_20180.
- Acetoacetyl-CoA <=> Acetoacetate. Succinyl-CoA + Acetoacetate <=> Succinate + Acetoacetyl-CoA (R00410, EC 2.8.3.5). Catalysed by 3-oxoacid CoA-transferase subunit A: U471_18770; 3-oxoacid CoA-transferase subunit B: U471_18760.
- Acetoacetyl-CoA <=> Acetoacetate. Acetoacetyl-CoA + Acetate <=> Acetoacetate + Acetyl-CoA (R01359, EC 2.8.3.8). Catalysed by acetate CoA/acetoacetate CoA-transferase alpha subunit: U471_20190; acetate CoA/acetoacetate CoA-transferase beta subunit: U471_20180.
- Acetoacetyl-CoA <=> (S)-3-Hydroxybutanoyl-CoA. (S)-3-Hydroxybutanoyl-CoA + NADP+ <=> Acetoacetyl-CoA + NADPH + H+ (R01976, EC 1.1.1.157). Catalysed by 3-hydroxybutyryl-CoA dehydrogenase: U471_23190.
- 3-Oxopropanoate <=> beta-Alanine. beta-Alanine + 2-Oxoglutarate <=> 3-Oxopropanoate + L-Glutamate (R00908, EC 2.6.1.19). Catalysed by 4-aminobutyrate aminotransferase / (S)-3-amino-2-methylpropionate transaminase / 5-aminovalerate transaminase: U471_03800.
- Propanoyl-CoA <=> Propanoyl phosphate. Propanoyl-CoA + Orthophosphate <=> Propanoyl phosphate + CoA (R00921, EC 2.3.1.8). Catalysed by phosphate acetyltransferase: U471_36300.
- Propanoyl-CoA <=> 2-Methylacetoacetyl-CoA. Propanoyl-CoA + Acetyl-CoA <=> CoA + 2-Methylacetoacetyl-CoA (R00927, EC 2.3.1.16). Catalysed by acetyl-CoA acyltransferase: U471_31010.
- Propanoyl-CoA <=> Enzyme N6-(S-propyldihydrolipoyl)lysine. Propanoyl-CoA + Enzyme N6-(dihydrolipoyl)lysine <=> CoA + Enzyme N6-(S-propyldihydrolipoyl)lysine (R10998, EC 2.3.1.168). Catalysed by 2-oxoisovalerate dehydrogenase E2 component (dihydrolipoyl transacylase): U471_23060.
- Fumarate <=> L-Aspartate. L-Aspartate <=> Fumarate + Ammonia (R00490, EC 4.3.1.1). Catalysed by aspartate ammonia-lyase: U471_22420.
- L-Glutamate <=> L-Glutamine. L-Glutamine + H2O <=> L-Glutamate + Ammonia (R00256, EC 3.5.1.2, 6.3.5.5). Catalysed by carbamoyl-phosphate synthase large subunit: U471_15730; phosphoribosylformylglycinamidine synthase subunit PurQ / glutaminase: U471_06610.
- 2-Oxoglutaramate <=> 2-Oxoglutarate. 2-Oxoglutaramate + H2O <=> 2-Oxoglutarate + Ammonia (R00269, EC 3.5.1.3). Catalysed by omega-amidase: U471_13580.
- L-Glutamate <=> D-Glutamate (R00260, EC 5.1.1.3). Catalysed by glutamate racemase: U471_26430.
- 2-Oxoglutarate <=> L-Glutamate. 2 L-Glutamate + NADP+ <=> L-Glutamine + 2-Oxoglutarate + NADPH + H+ (R00114, EC 1.4.1.13). Catalysed by glutamate synthase (NADPH) large chain: U471_19160; glutamate synthase (NADPH) small chain: U471_19150.
- Glyoxylate <=> Glycolate. Glycolate + NADP+ <=> Glyoxylate + NADPH + H+ (R00465, EC 1.1.1.79). Catalysed by glyoxylate/hydroxypyruvate/2-ketogluconate reductase: U471_33170.
- (4R)-4-Hydroxy-2-oxoglutarate <=> L-erythro-4-Hydroxyglutamate. L-erythro-4-Hydroxyglutamate + 2-Oxoglutarate <=> (4R)-4-Hydroxy-2-oxoglutarate + L-Glutamate (R05052, EC 2.6.1.1). Catalysed by aspartate aminotransferase: U471_21160; aspartate aminotransferase: U471_09630.
- (4R)-4-Hydroxy-2-oxoglutarate <=> L-erythro-4-Hydroxyglutamate. D-Aspartate + (4R)-4-Hydroxy-2-oxoglutarate <=> Oxaloacetate + L-erythro-4-Hydroxyglutamate (R05053, EC 2.6.1.21). Catalysed by D-alanine transaminase: U471_09750.
- Glyoxylate <=> Glycolate. Glycolate + Acceptor <=> Glyoxylate + Reduced acceptor (R00476, EC 1.1.99.14). Catalysed by glycolate dehydrogenase FAD-linked subunit: U471_26740; glycolate dehydrogenase iron-sulfur subunit: U471_26750.
- Pyridoxine <=> Pyridoxine phosphate. ATP + Pyridoxine <=> ADP + Pyridoxine phosphate (R01909, EC 2.7.1.35). Catalysed by pyridoxine kinase: U471_36720.
- Glycine <=> L-2-Amino-3-oxobutanoic acid. Acetyl-CoA + Glycine <=> CoA + L-2-Amino-3-oxobutanoic acid (R00371, EC 2.3.1.29). Catalysed by glycine C-acetyltransferase: U471_17250.
- L-Threonine <=> L-2-Amino-3-oxobutanoic acid. L-Threonine + NAD+ <=> L-2-Amino-3-oxobutanoic acid + NADH + H+ (R01465, EC 1.1.1.103). Catalysed by threonine 3-dehydrogenase: U471_17240.
- Acetate <=> Acetyl adenylate. ATP + Acetate <=> Diphosphate + Acetyl adenylate (R00316, EC 6.2.1.1). Catalysed by acetyl-CoA synthetase: U471_27920.
- Acetyl adenylate <=> Acetyl-CoA. Acetyl adenylate + CoA <=> AMP + Acetyl-CoA (R00236, EC 6.2.1.1). Catalysed by acetyl-CoA synthetase: U471_27920.
- Acetaldehyde <=> Acetate. Acetaldehyde + NAD+ + H2O <=> Acetate + NADH + H+ (R00710, EC 1.2.1.3). Catalysed by aldehyde dehydrogenase (NAD+): U471_38490.
- Pyruvate <=> Acetyl phosphate. Pyruvate + Orthophosphate + Oxygen <=> Acetyl phosphate + Hydrogen peroxide + CO2 (R00207, EC 1.2.3.3). Catalysed by pyruvate oxidase: U471_04260.
- Acetyl phosphate <=> Acetate. Acetyl phosphate + H2O <=> Acetate + Orthophosphate (R00317, EC 3.6.1.7). Catalysed by acylphosphatase: U471_07680.
- Pyruvate <=> Acetyl-CoA. Pyruvate + CoA + NAD+ <=> Acetyl-CoA + CO2 + NADH + H+ (R00209, EC 1.2.1.104). Catalysed by pyruvate dehydrogenase E1 component subunit alpha: U471_14750; pyruvate dehydrogenase E1 component subunit beta: U471_14760; dihydrolipoyl dehydrogenase: U471_23090; pyruvate dehydrogenase E2 component (dihydrolipoyllysine-residue acetyltransferase): U471_08160.
- Pyruvate <=> (S)-Lactate. (S)-Lactate + NAD+ <=> Pyruvate + NADH + H+ (R00703, EC 1.1.1.27). Catalysed by L-lactate dehydrogenase: U471_02890.
- Pyruvate <=> L-Cysteine. L-Cysteine + H2O <=> Hydrogen sulfide + Pyruvate + Ammonia (R00782, EC 4.4.1.1, 4.4.1.13). Catalysed by cysteine-S-conjugate beta-lyase: U471_11920; cysteine-S-conjugate beta-lyase: U471_29540; cystathionine gamma-lyase / homocysteine desulfhydrase: U471_25270.
- L-Cystine <=> Thiocysteine. L-Cystine + H2O <=> Pyruvate + Ammonia + Thiocysteine (R02408, EC 4.4.1.1, 4.4.1.13). Catalysed by cysteine-S-conjugate beta-lyase: U471_11920; cysteine-S-conjugate beta-lyase: U471_29540; cystathionine gamma-lyase / homocysteine desulfhydrase: U471_25270.
- L-Cysteate <=> 3-Sulfopyruvate. L-Cysteate + 2-Oxoglutarate <=> 3-Sulfopyruvate + L-Glutamate (R02433, EC 2.6.1.1). Catalysed by aspartate aminotransferase: U471_21160; aspartate aminotransferase: U471_09630.
- Pyruvate <=> D-Alanine. D-Alanine + 2-Oxoglutarate <=> Pyruvate + D-Glutamate (R01148, EC 2.6.1.21). Catalysed by D-alanine transaminase: U471_09750.
- D-Alanine <=> D-Alanyl-D-alanine. ATP + 2 D-Alanine <=> ADP + Orthophosphate + D-Alanyl-D-alanine (R01150, EC 6.3.2.4). Catalysed by D-alanine-D-alanine ligase: U471_04640.
- D-Alanine <=> O-D-Alanyl-poly(ribitol phosphate). ATP + D-Alanine + Poly(ribitol phosphate) <=> AMP + Diphosphate + O-D-Alanyl-poly(ribitol phosphate) (R02718, EC 6.1.1.13). Catalysed by D-alanine--poly(phosphoribitol) ligase subunit 1: U471_37180; D-alanine--poly(phosphoribitol) ligase subunit 2: U471_37200.
- Pyruvate <=> D-Alanine. D-Amino acid + Pyruvate <=> 2-Oxo acid + D-Alanine (R01344, EC 2.6.1.21). Catalysed by D-alanine transaminase: U471_09750.
- L-Cysteine <=> D-Cysteine (R00903, EC 5.1.1.10). Catalysed by amino-acid racemase: U471_05150.
- 3-Sulfinylpyruvate <=> 3-Sulfino-L-alanine. 3-Sulfino-L-alanine + 2-Oxoglutarate <=> 3-Sulfinylpyruvate + L-Glutamate (R02619, EC 2.6.1.1). Catalysed by aspartate aminotransferase: U471_21160; aspartate aminotransferase: U471_09630.
- L-Cysteine + [Enzyme]-cysteine <=> [Enzyme]-S-sulfanylcysteine. [Enzyme]-cysteine + L-Cysteine <=> [Enzyme]-S-sulfanylcysteine + L-Alanine (R07460, EC 2.8.1.7). Catalysed by cysteine desulfurase: U471_25550, U471_25890, U471_27580.
- Taurine <=> Sulfoacetaldehyde. Taurine + Pyruvate <=> Sulfoacetaldehyde + L-Alanine (R05652, EC 2.6.1.77). Catalysed by taurine-pyruvate aminotransferase: U471_09340.
- Mercaptopyruvate <=> L-Cysteine. L-Cysteine + 2-Oxoglutarate <=> Mercaptopyruvate + Glutamate (R00896, EC 2.6.1.1). Catalysed by aspartate aminotransferase: U471_21160; aspartate aminotransferase: U471_09630.
- Phosphoenolpyruvate <=> Pyruvate. Nucleoside triphosphate + Pyruvate <=> NDP + Phosphoenolpyruvate (R02320, EC 2.7.1.40). Catalysed by pyruvate kinase: U471_27270.
- Oxaloacetate <=> L-Aspartate. L-Aspartate + H2O + Oxygen <=> Oxaloacetate + Ammonia + Hydrogen peroxide (R00357, EC 1.4.3.16). Catalysed by L-aspartate oxidase: U471_25880.
- 2-Oxoglutarate <=> Succinyl-CoA. 2-Oxoglutarate + CoA + NAD+ <=> Succinyl-CoA + CO2 + NADH + H+ (R08549, EC 1.2.1.105). Catalysed by 2-oxoglutarate dehydrogenase E1 component: U471_19720; dihydrolipoyl dehydrogenase: U471_23090; 2-oxoglutarate dehydrogenase E2 component (dihydrolipoamide succinyltransferase): U471_19710.
- D-Glutamate <=> D-Glutamine. D-Glutamine + H2O <=> D-Glutamate + Ammonia (R01579, EC 3.5.1.2). Catalysed by phosphoribosylformylglycinamidine synthase subunit PurQ / glutaminase: U471_06610.
- L-Glutamine <=> D-Glutamine (R00579, EC 5.1.1.10). Catalysed by amino-acid racemase: U471_05150.
- 2-Hydroxy-6-oxoocta-2,4,7-trienoate <=> 3-Vinylcatechol. 3-Vinylcatechol + Oxygen <=> 2-Hydroxy-6-oxoocta-2,4,7-trienoate (R05404, EC 1.13.11.2). Catalysed by catechol 2,3-dioxygenase: U471_08290.
- (S)-Methylmalonate semialdehyde <=> Propanoyl-CoA. (S)-Methylmalonate semialdehyde + CoA + NAD+ <=> Propanoyl-CoA + CO2 + NADH + H+ (R00935, EC 1.2.1.27). Catalysed by malonate-semialdehyde dehydrogenase (acetylating) / methylmalonate-semialdehyde dehydrogenase: U471_38370.
- (S)-Methylmalonate semialdehyde <=> Methylmalonate. (S)-Methylmalonate semialdehyde + NAD+ + H2O <=> Methylmalonate + NADH + H+ (R03869, EC 1.2.1.3). Catalysed by aldehyde dehydrogenase (NAD+): U471_38490.
- (S)-Methylmalonate semialdehyde <=> L-3-Aminoisobutanoate. L-3-Aminoisobutanoate + 2-Oxoglutarate <=> (S)-Methylmalonate semialdehyde + L-Glutamate (R04188, EC 2.6.1.22). Catalysed by 4-aminobutyrate aminotransferase / (S)-3-amino-2-methylpropionate transaminase / 5-aminovalerate transaminase: U471_03800.
- 2-Methylpropanoyl-CoA <=> [Dihydrolipoyllysine-residue (2-methylpropanoyl)transferase] S-(2-methylpropanoyl)dihydrolipoyllysine. 2-Methylpropanoyl-CoA + Enzyme N6-(dihydrolipoyl)lysine <=> CoA + [Dihydrolipoyllysine-residue (2-methylpropanoyl)transferase] S-(2-methylpropanoyl)dihydrolipoyllysine (R02662, EC 2.3.1.168). Catalysed by 2-oxoisovalerate dehydrogenase E2 component (dihydrolipoyl transacylase): U471_23060.
- D-Phenylalanine <=> Phenylpyruvate. D-Phenylalanine + 2-Oxoglutarate <=> Phenylpyruvate + D-Glutamate (R01582, EC 2.6.1.21). Catalysed by D-alanine transaminase: U471_09750.
- 4-Hydroxyphenylacetate <=> 3,4-Dihydroxyphenylacetate. 4-Hydroxyphenylacetate + Oxygen + NADH + H+ <=> 3,4-Dihydroxyphenylacetate + NAD+ + H2O (R02698, EC 1.14.14.9). Catalysed by 4-hydroxyphenylacetate 3-monooxygenase: U471_02150.
- 4-Hydroxy-3-methoxy-benzaldehyde <=> Vanillate. 4-Hydroxy-3-methoxy-benzaldehyde + NAD+ + H2O <=> Vanillate + NADH + H+ (R05699, EC 1.2.1.67). Catalysed by vanillin dehydrogenase: U471_07380.
- Itaconate <=> Itaconyl-CoA. ATP + Itaconate + CoA <=> ADP + Orthophosphate + Itaconyl-CoA (R02404, EC 6.2.1.5). Catalysed by succinyl-CoA synthetase alpha subunit: U471_16330; succinyl-CoA synthetase beta subunit: U471_16320.
- Glycerone phosphate <=> Methylglyoxal. Glycerone phosphate <=> Methylglyoxal + Orthophosphate (R01016, EC 4.2.3.3). Catalysed by methylglyoxal synthase: U471_21280.
- Glycerone phosphate <=> 2-Deoxy-5-keto-D-gluconic acid 6-phosphate. 2-Deoxy-5-keto-D-gluconic acid 6-phosphate <=> 3-Oxopropanoate + Glycerone phosphate (R05378, EC 4.1.2.29). Catalysed by 6-phospho-5-dehydro-2-deoxy-D-gluconate aldolase: U471_38280.
- 2-Deoxy-5-keto-D-gluconic acid 6-phosphate <=> 2-Deoxy-5-keto-D-gluconic acid. 2-Deoxy-5-keto-D-gluconic acid + ATP <=> 2-Deoxy-5-keto-D-gluconic acid 6-phosphate + ADP (R05661, EC 2.7.1.92). Catalysed by 5-dehydro-2-deoxygluconokinase: U471_38350.
- D-Ribulose 5-phosphate <=> D-Ribulose. ATP + D-Ribulose <=> ADP + D-Ribulose 5-phosphate (R01526, EC 2.7.1.16). Catalysed by L-ribulokinase: U471_26850.
- GTP <=> Guanosine 3'-diphosphate 5'-triphosphate. ATP + GTP <=> AMP + Guanosine 3'-diphosphate 5'-triphosphate (R00429, EC 2.7.6.5). Catalysed by GTP diphosphokinase / guanosine-3',5'-bis(diphosphate) 3'-diphosphatase: U471_25660; GTP pyrophosphokinase: U471_11580.
- Guanosine 3',5'-bis(diphosphate) <=> GDP. Guanosine 3',5'-bis(diphosphate) + H2O <=> GDP + Diphosphate (R00336, EC 3.1.7.2). Catalysed by GTP diphosphokinase / guanosine-3',5'-bis(diphosphate) 3'-diphosphatase: U471_25660.
- GDP <=> GTP. GTP + Pyruvate <=> GDP + Phosphoenolpyruvate (R00430, EC 2.7.1.40). Catalysed by pyruvate kinase: U471_27270.
- Guanine <=> GMP. GMP + Diphosphate <=> Guanine + 5-Phospho-alpha-D-ribose 1-diphosphate (R01229, EC 2.4.2.22, 2.4.2.8). Catalysed by hypoxanthine phosphoribosyltransferase: U471_00730; xanthine phosphoribosyltransferase: U471_20910.
- Xanthine <=> Xanthosine 5'-phosphate. Xanthosine 5'-phosphate + Diphosphate <=> Xanthine + 5-Phospho-alpha-D-ribose 1-diphosphate (R02142, EC 2.4.2.22, 2.4.2.8). Catalysed by hypoxanthine phosphoribosyltransferase: U471_00730; xanthine phosphoribosyltransferase: U471_20910.
- Xanthosine 5'-phosphate <=> Xanthosine. Xanthosine 5'-phosphate + H2O <=> Xanthosine + Orthophosphate (R02719, EC 3.1.3.5). Catalysed by 2',3'-cyclic-nucleotide 2'-phosphodiesterase / 3'-nucleotidase / 5'-nucleotidase: U471_07860.
- Xanthosine <=> Xanthine. Xanthosine + Orthophosphate <=> Xanthine + alpha-D-Ribose 1-phosphate (R02297, EC 2.4.2.1). Catalysed by purine-nucleoside phosphorylase: U471_22320; purine-nucleoside phosphorylase: U471_20040.
- dGTP <=> dGMP. dGTP + H2O <=> dGMP + Diphosphate (R01855, EC 3.6.1.-). Catalysed by XTP/dITP diphosphohydrolase: U471_26400.
- Deoxyguanosine <=> dGMP. ATP + Deoxyguanosine <=> ADP + dGMP (R01967, EC 2.7.1.113). Catalysed by deoxyguanosine kinase: U471_00170.
- Deoxyguanosine <=> dGMP. dGMP + H2O <=> Deoxyguanosine + Orthophosphate (R01968, EC 3.1.3.5). Catalysed by 2',3'-cyclic-nucleotide 2'-phosphodiesterase / 3'-nucleotidase / 5'-nucleotidase: U471_07860.
- Deoxyguanosine <=> Guanine. Deoxyguanosine + Orthophosphate <=> Guanine + 2-Deoxy-D-ribose 1-phosphate (R01969, EC 2.4.2.1). Catalysed by purine-nucleoside phosphorylase: U471_22320; purine-nucleoside phosphorylase: U471_20040.
- Dihydrofolate <=> Folate. Dihydrofolate + NAD+ <=> Folate + NADH + H+ (R02235, EC 1.5.1.3). Catalysed by dihydrofolate reductase: U471_20570.
- Folate <=> Tetrahydrofolate. Tetrahydrofolate + 2 NAD+ <=> Folate + 2 NADH + 2 H+ (R00937, EC 1.5.1.3). Catalysed by dihydrofolate reductase: U471_20570.
- Tetrahydrofolate <=> 10-Formyltetrahydrofolate. 10-Formyltetrahydrofolate + H2O <=> Formate + Tetrahydrofolate (R00944, EC 3.5.1.10). Catalysed by formyltetrahydrofolate deformylase: U471_13070.
- Folinic acid <=> 5,10-Methenyltetrahydrofolate. ATP + Folinic acid + H+ <=> ADP + Orthophosphate + 5,10-Methenyltetrahydrofolate (R02301, EC 6.3.3.2). Catalysed by 5-formyltetrahydrofolate cyclo-ligase: U471_24030.
- Tetrahydrofolate <=> 10-Formyltetrahydrofolate. L-Methionyl-tRNA + 10-Formyltetrahydrofolate <=> Tetrahydrofolate + N-Formylmethionyl-tRNA (R03940, EC 2.1.2.9). Catalysed by methionyl-tRNA formyltransferase: U471_15960.
- Tetrahydrofolate <=> 5,10-Methenyltetrahydrofolate. 5'-Phosphoribosylglycinamide + 5,10-Methenyltetrahydrofolate + H2O <=> 5'-Phosphoribosyl-N-formylglycinamide + Tetrahydrofolate (R04326, EC 2.1.2.2). Catalysed by phosphoribosylglycinamide formyltransferase 1: U471_06650.
- Folate <=> Tetrahydrofolate. Tetrahydrofolate + 2 NADP+ <=> Folate + 2 NADPH + 2 H+ (R00940, EC 1.5.1.3). Catalysed by dihydrofolate reductase: U471_20570.
- Dihydrofolate <=> Folate. Dihydrofolate + NADP+ <=> Folate + NADPH + H+ (R02236, EC 1.5.1.3). Catalysed by dihydrofolate reductase: U471_20570.
- Adenosine <=> Adenine. Adenosine + Orthophosphate <=> Adenine + alpha-D-Ribose 1-phosphate (R01561, EC 2.4.2.1). Catalysed by purine-nucleoside phosphorylase: U471_22320; purine-nucleoside phosphorylase: U471_20040; purine-nucleoside/S-methyl-5'-thioadenosine phosphorylase / adenosine deaminase: U471_15580.
- AMP <=> Adenine. AMP + Diphosphate <=> Adenine + 5-Phospho-alpha-D-ribose 1-diphosphate (R00190, EC 2.4.2.7). Catalysed by adenine phosphoribosyltransferase: U471_25670.
- dATP <=> dADP. dATP + Pyruvate <=> dADP + Phosphoenolpyruvate (R01138, EC 2.7.1.40). Catalysed by pyruvate kinase: U471_27270.
- dADP <=> dAMP. ATP + dAMP <=> ADP + dADP (R01547, EC 2.7.4.3). Catalysed by adenylate kinase: U471_01390.
- dAMP <=> Deoxyadenosine. dAMP + H2O <=> Deoxyadenosine + Orthophosphate (R02088, EC 3.1.3.5). Catalysed by 2',3'-cyclic-nucleotide 2'-phosphodiesterase / 3'-nucleotidase / 5'-nucleotidase: U471_07860.
- Deoxyadenosine <=> Adenine. Deoxyadenosine + Orthophosphate <=> Adenine + 2-Deoxy-D-ribose 1-phosphate (R02557, EC 2.4.2.1). Catalysed by purine-nucleoside phosphorylase: U471_22320; purine-nucleoside phosphorylase: U471_20040.
- dAMP <=> Deoxyadenosine. ATP + Deoxyadenosine <=> ADP + dAMP (R02089, EC 2.7.1.76). Catalysed by deoxyadenosine/deoxycytidine kinase: U471_00160.
- Methanesulfonic acid <=> Sulfite. Methanesulfonic acid + Reduced FMN + Oxygen <=> FMN + Sulfite + H2O + Formaldehyde (R10206, EC 1.14.14.34, 1.14.14.5). Catalysed by alkanesulfonate monooxygenase: U471_08900.
- L-Methionine <=> L-Methionine S-oxide. L-Methionine + Thioredoxin disulfide + H2O <=> L-Methionine S-oxide + Thioredoxin (R02025, EC 1.8.4.14). Catalysed by L-methionine (R)-S-oxide reductase: U471_27640.
- Cob(I)yrinate a,c diamide <=> Adenosyl cobyrinate a,c diamide. Cob(I)yrinate a,c diamide + ATP <=> Adenosyl cobyrinate a,c diamide + Triphosphate (R05220, EC 2.5.1.17). Catalysed by cob(I)alamin adenosyltransferase: U471_31400.
- 1-(5'-Phosphoribosyl)-5-amino-4-imidazolecarboxamide <=> 5-Amino-4-imidazolecarboxyamide. 1-(5'-Phosphoribosyl)-5-amino-4-imidazolecarboxamide + Diphosphate <=> 5-Amino-4-imidazolecarboxyamide + 5-Phospho-alpha-D-ribose 1-diphosphate (R04378, EC 2.4.2.7). Catalysed by adenine phosphoribosyltransferase: U471_25670.
- Hypoxanthine <=> Deoxyinosine. Deoxyinosine + Orthophosphate <=> Hypoxanthine + 2-Deoxy-D-ribose 1-phosphate (R02748, EC 2.4.2.1). Catalysed by purine-nucleoside phosphorylase: U471_22320; purine-nucleoside phosphorylase: U471_20040.
- IMP <=> Hypoxanthine. IMP + Diphosphate <=> Hypoxanthine + 5-Phospho-alpha-D-ribose 1-diphosphate (R01132, EC 2.4.2.8). Catalysed by hypoxanthine phosphoribosyltransferase: U471_00730.
- IMP <=> GMP. IMP + Ammonia + NADP+ <=> GMP + NADPH + H+ (R01134, EC 1.7.1.7). Catalysed by GMP reductase: U471_30260.
- Dimethylallyl diphosphate <=> tRNA containing 6-isopentenyladenosine. Dimethylallyl diphosphate + tRNA adenine <=> Diphosphate + tRNA containing 6-isopentenyladenosine (R01122, EC 2.5.1.75). Catalysed by tRNA dimethylallyltransferase: U471_17600.
- 3-Methyl-2-oxobutanoic acid <=> L-Valine. L-Valine + H2O + NAD+ <=> 3-Methyl-2-oxobutanoic acid + Ammonia + NADH + H+ (R01434, EC 1.4.1.9). Catalysed by leucine dehydrogenase: U471_23110.
- 3-Methyl-2-oxobutanoic acid <=> [Dihydrolipoyllysine-residue (2-methylpropanoyl)transferase] S-(2-methylpropanoyl)dihydrolipoyllysine. 3-Methyl-2-oxobutanoic acid + Enzyme N6-(lipoyl)lysine <=> [Dihydrolipoyllysine-residue (2-methylpropanoyl)transferase] S-(2-methylpropanoyl)dihydrolipoyllysine + CO2 (R01701, EC 1.2.4.4). Catalysed by 2-oxoisovalerate dehydrogenase E1 component subunit alpha: U471_23080; 2-oxoisovalerate dehydrogenase E1 component subunit beta: U471_23070.
